De Novo Triacylglycerol Biosynthesis TG(a-25:0/17:0/a-15:0) (SMP0107063, PW108104)

Organism: Rattus norvegicus
Category: Metabolic

Description
A triglyceride (TG, triacylglycerol, TAG, or triacylglyceride) is an ester derived from glycerol and three fatty acids. Triglycerides are the main constituents of body fat in humans and other animals, as well as vegetable fat. They are also present in the blood to enable the bidirectional transference of adipose fat and blood glucose from the liver, and are a major component of human skin oils (Wikipedia). De novo biosynthesis of triglycerides is also known as the phosphatidic acid pathway, and it is mainly associated with the liver and adipose tissue. All membrane-localized enzymes are coloured dark green in the image. First, dihydroxyacetone phosphate (or glycerone phosphate) from glycolysis is used by the cytosolic enzyme glycerol-3-phosphate dehydrogenase [NAD(+)] to synthesize sn-glycerol 3-phosphate. Second, the mitochondrial outer membrane enzyme glycerol-3-phosphate acyltransferase esterifies an acyl-group to the sn-1 position of sn-glycerol 3-phosphate to form 1-acyl-sn-glycerol 3-phosphate (lysophosphatidic acid or LPA). The next three steps are localized to the endoplasmic reticulum membrane. The enzyme 1-acyl-sn-glycerol-3-phosphate acyltransferase converts LPA into phosphatidic acid (1,2-diacyl-sn-glycerol 3-phosphate) by esterifying an acyl-group to the sn-2 position of the glycerol backbone. Next, magnesium-dependent phosphatidate phosphatase catalyzes the conversion of phosphatidic acid into diacylglycerol. Last, the enzyme diacylglycerol O-acyltransferase synthesizes triacylglycerol from diacylglycerol and a fatty acyl-CoA.

Steps
1. NADH + Dihydroxyacetone phosphate + Hydrogen Ion => NAD + Glycerol 3-phosphate; catalysed by Glycerol-3-phosphate dehydrogenase [NAD(+)], cytoplasmic (Gpd1l)
2. Anteisopentacosanoyl-CoA + Glycerol 3-phosphate => Coenzyme A + LPA(a-25:0/0:0); catalysed by Glycerol-3-phosphate acyltransferase 2, mitochondrial (Gpat2)
3. Transport: LPA(a-25:0/0:0) [Mitochondrial Outer Membrane] => LPA(a-25:0/0:0) [Endoplasmic Reticulum Membrane]
4. LPA(a-25:0/0:0) + Heptadecanoyl-CoA => Coenzyme A + PA(a-25:0/17:0); catalysed by 1-acylglycerol-3-phosphate O-acyltransferase 1
5. Water + PA(a-25:0/17:0) => DG(a-25:0/17:0/0:0) + Phosphate; catalysed by Lipin 2
6. DG(a-25:0/17:0/0:0) + Anteisopentadecanoyl-CoA => Coenzyme A + TG(a-25:0/17:0/a-15:0); catalysed by Diacylglycerol O-acyltransferase (Dgat1)

Linked pathways
Glycolysis via Dihydroxyacetone phosphate

Proteins
Glycerol-3-phosphate dehydrogenase [NAD(+)] (Gpd1l, D3ZAP9); Glycerol-3-phosphate acyltransferase 2, mitochondrial (Gpat2, D3ZI76); 1-acylglycerol-3-phosphate O-acyltransferase 1; Lipin 2; Diacylglycerol O-acyltransferase 1 (Dgat1, Q9ERM3)

Metabolites
Anteisopentacosanoyl-CoA; Anteisopentadecanoyl-CoA; Coenzyme A; DG(a-25:0/17:0/0:0); Dihydroxyacetone phosphate; Glycerol 3-phosphate; Heptadecanoyl-CoA; Hydrogen Ion; LPA(a-25:0/0:0); NAD; NADH; PA(a-25:0/17:0); Phosphate; TG(a-25:0/17:0/a-15:0); Water